AGORA2 Escherichia coli DEC7E: Glycine, serine, alanine, and threonine metabolism
Organism: Escherichia coli DEC7E
22 reactions and 40 genes.

1. Aminoacetone:Oxygen Oxidoreductase (Deaminating) (Flavin-Containing) (AACTOOR), EC 1.4.3.21, 1.4.3.4, 1.4.3.6
   ammonioacetone + H2O + O2 -> Hydrogen peroxide + methylglyoxal + Ammonium  (cytosol)
   Genes: ECDEC7E_RS16160
   Rhea 28189; KEGG R02529; MetaNetX MNXR95149

2. aspartate kinase, irreversible (ASPKi)
   L-aspartate + ATP -> 4-Phospho-L-aspartate + ADP  (cytosol)
   Genes: 868169.3.4391.peg or 868169.3.4482.peg or 868169.3.4881.peg

3. aspartate-semialdehyde dehydrogenase (ASAD), EC 1.2.1.11
   L-Aspartate 4-semialdehyde + NADP+ + phosphate <-> 4-Phospho-L-aspartate + H+ + NADPH  (cytosol)
   Genes: 868169.3.2571_2.peg or 868169.3.3775_2.peg
   MetaNetX MNXR832

4. choline dehydrogenase (CHOLD), EC 1.1.1.-, 1.1.1.1
   Choline + NAD+ -> betaine aldehyde + H+ + NADH  (cytosol)
   Genes: ECDEC7E_RS21170 or (WP_000737352.1 or ECDEC7E_RS26710 or WP_000855625.1 or ECDEC7E_RS01275 or WP_001385012.1 or ECDEC7E_RS21105 or ECDEC7E_RS16720 or ECDEC7E_RS15585 or ECDEC7E_RS04955)
   Rhea 33054; KEGG R08557; MetaNetX MNXR96697

5. betaine-aldehyde dehydrogenase (BETALDHx), EC 1.2.1.8
   betaine aldehyde + H2O + NAD+ -> glycine betaine + 2 H+ + NADH  (cytosol)
   Genes: ECDEC7E_RS21165
   Rhea 15308; KEGG R02565; MetaNetX MNXR96237

6. betaine-aldehyde dehydrogenase (BETALDHy), EC 1.2.1.8
   betaine aldehyde + H2O + NADP+ -> glycine betaine + 2 H+ + NADPH  (cytosol)
   Genes: ECDEC7E_RS21165
   Rhea 30070; KEGG R02566; MetaNetX MNXR96238

7. homoserine dehydrogenase (NADH) (HSDx), EC 1.1.1.3
   L-homoserine + NAD+ <-> L-Aspartate 4-semialdehyde + H+ + NADH  (cytosol)
   Genes: 868169.3.4391_1.peg or 868169.3.4881_1.peg
   MetaNetX MNXR3044

8. homoserine dehydrogenase (NADPH) (HSDy), EC 1.1.1.3
   L-homoserine + NADP+ <-> L-Aspartate 4-semialdehyde + H+ + NADPH  (cytosol)
   Genes: 868169.3.4391.peg or 868169.3.4881.peg
   MetaNetX MNXR3045

9. homoserine kinase (HSK), EC 2.7.1.39
   ATP + L-homoserine -> ADP + H+ + O-phosphonato-L-homoserine(2-)  (cytosol)
   Genes: 868169.3.4882_6.peg
   Rhea 13988; KEGG R01771; MetaNetX MNXR100737

10. Threonine Synthase (THRS), EC 4.2.3.1
   H2O + O-phosphonato-L-homoserine(2-) -> phosphate + L-threonine  (cytosol)
   Genes: 868169.3.4883.peg
   KEGG R01466; MetaNetX MNXR104846

11. Threonine aldolase (THRAi)
   L-threonine -> Acetaldehyde + Glycine  (cytosol)
   Genes: 868169.3.827.peg

12. glycine-cleavage complex (GCCa), EC 1.4.4.2
   Glycine + H+ + Lipoylprotein -> S-Aminomethyldihydrolipoylprotein + CO2  (cytosol)
   Genes: ECDEC7E_RS08400
   MetaNetX MNXR55549

13. glycine cleavage complex (GCCb), EC 2.1.2.10
   S-Aminomethyldihydrolipoylprotein + 5,6,7,8-Tetrahydrofolate -> Dihydrolipolprotein + 5,10-Methylenetetrahydrofolate + Ammonium  (cytosol)
   Genes: (ECDEC7E_RS08395 and ECDEC7E_RS08390) or (ECDEC7E_RS10450 or WP_001028614.1)
   MetaNetX MNXR82977

14. glycine-cleavage complex (GCCc), EC 1.8.1.4
   Dihydrolipolprotein + NAD+ -> H+ + Lipoylprotein + NADH  (cytosol)
   Genes: ECDEC7E_RS22235 or (ECDEC7E_RS08395 and ECDEC7E_RS08400) or (unknown gene and ECDEC7E_RS08395 and unknown gene)
   MetaNetX MNXR2572

15. Glycine Hydroxymethyltransferase, Reversible (GHMT2r), EC 2.1.2.1
   L-serine + 5,6,7,8-Tetrahydrofolate <-> Glycine + H2O + 5,10-Methylenetetrahydrofolate  (cytosol)
   Genes: 868169.3.2799.peg
   Rhea 15484; KEGG R00945; MetaNetX MNXR100142

16. glycine C-acetyltransferase (GLYAT), EC 2.3.1.29
   Acetyl-CoA + Glycine <-> L-2-amino-3-oxobutanoic acid + CoA  (cytosol)
   Genes: 868169.3.3299_5.peg or 868169.3.4215_4.peg
   MetaNetX MNXR69171

17. L-threonine dehydrogenase (THRD), EC 1.1.1.103
   NAD+ + L-threonine -> L-2-amino-3-oxobutanoic acid + H+ + NADH  (cytosol)
   Genes: 868169.3.4214.peg
   MetaNetX MNXR69968

18. L-Threonine Deaminase (THRD_L), EC 4.3.1.19
   L-threonine -> 2-Oxobutanoate + Ammonium  (cytosol)
   Genes: 868169.3.3450_2.peg or 868169.3.4021_3.peg
   KEGG R00996; MetaNetX MNXR104714

19. O-carbamoyl-L-serine ammonia-lyase (decarboxylating; pyruvate-forming) (OCSERAL)
   H2O + H+ + O-Carbamoyl-L-serine <-> CO2 + 2 Ammonium + Pyruvate  (cytosol)
   Genes: WP_000626410.1 or WP_000624290.1

20. Phosphoserine Transaminase (PSERT), EC 2.6.1.52
   3-phosphonatooxypyruvate(3-) + L-glutamate -> 2-Oxoglutarate + O-Phospho-L-serine  (cytosol)
   Genes: 868169.3.867_2.peg
   Rhea 14332; KEGG R04173; MetaNetX MNXR103225

21. Phosphoserine Phosphatase (L-Serine) (PSP_L), EC 3.1.3.3
   H2O + O-Phospho-L-serine -> phosphate + L-serine  (cytosol)
   Genes: 868169.3.4865_4.peg
   Rhea 21211; KEGG R00582; MetaNetX MNXR103260

22. d_Serine deaminase (SERD_D), EC 4.3.1.18
   D-serine -> Ammonium + Pyruvate  (cytosol)
   Genes: ECDEC7E_RS11055 or WP_000426427.1
   MetaNetX MNXR84189